Pathway: Biosynthesis of nucleotide sugars - Akkermansia massiliensis
KEGG pathway amak01250
Organism: Akkermansia massiliensis (Prokaryotes > Bacteria > Verrucomicrobiota > Akkermansia)
Genes are placed on KEGG's reference pathway by orthology. The organism may not use every step.
Class: Pathway map

ADP-LDmanHep biosynthesis, sedoheptulose-7P => ADP-LDmanHep (module M00064, complete in this genome):
1. Sedoheptulose 7-phosphate <=> D-glycero-beta-D-manno-Heptose 7-phosphate (R05645, EC 5.3.1.28). Catalysed by D-sedoheptulose 7-phosphate isomerase: gmhA (J5W79_02565).
2. D-glycero-beta-D-manno-Heptose 7-phosphate => D-glycero-beta-D-manno-Heptose 1,7-bisphosphate. ATP + D-glycero-beta-D-manno-Heptose 7-phosphate <=> ADP + D-glycero-beta-D-manno-Heptose 1,7-bisphosphate (R05646, EC 2.7.1.167). Catalysed by D-beta-D-heptose 7-phosphate kinase / D-beta-D-heptose 1-phosphate adenosyltransferase: J5W79_02570.
3. D-glycero-beta-D-manno-Heptose 1,7-bisphosphate => D-glycero-beta-D-manno-Heptose 1-phosphate. D-glycero-beta-D-manno-Heptose 1,7-bisphosphate + H2O <=> D-glycero-beta-D-manno-Heptose 1-phosphate + Orthophosphate (R05647, EC 3.1.3.82). Catalysed by D-glycero-D-manno-heptose 1,7-bisphosphate phosphatase: J5W79_02560.
4. D-glycero-beta-D-manno-Heptose 1-phosphate => ADP-D-glycero-beta-D-manno-heptose. ATP + D-glycero-beta-D-manno-Heptose 1-phosphate <=> Diphosphate + ADP-D-glycero-beta-D-manno-heptose (R05644, EC 2.7.7.70). Catalysed by D-beta-D-heptose 7-phosphate kinase / D-beta-D-heptose 1-phosphate adenosyltransferase: J5W79_02570.
5. ADP-D-glycero-beta-D-manno-heptose <=> ADP-L-glycero-beta-D-manno-heptose (R05176, EC 5.1.3.20). Catalysed by ADP-L-glycero-D-manno-heptose 6-epimerase: rfaD (J5W79_06275).

UDP-Glc biosynthesis, Glc => UDP-Glc (module M00549, complete in this genome):
1. alpha-D-Glucose => alpha-D-Glucose 6-phosphate. ATP + alpha-D-Glucose <=> ADP + alpha-D-Glucose 6-phosphate (R01786, EC 2.7.1.2). Catalysed by glucokinase: J5W79_00725, J5W79_04335.
2. alpha-D-Glucose 6-phosphate => D-Glucose 1-phosphate. D-Glucose 1-phosphate <=> alpha-D-Glucose 6-phosphate (R00959, EC 5.4.2.2). Catalysed by phosphoglucomutase: J5W79_01075.
3. D-Glucose 1-phosphate => UDP-glucose. UTP + D-Glucose 1-phosphate <=> Diphosphate + UDP-glucose (R00289, EC 2.7.7.9). Catalysed by UTP--glucose-1-phosphate uridylyltransferase: J5W79_10265.

GDP-L-Fuc biosynthesis, GDP-Man => GDP-L-Fuc (module M01016, complete in this genome):
1. GDP-mannose => GDP-4-dehydro-6-deoxy-D-mannose. GDP-mannose <=> GDP-4-dehydro-6-deoxy-D-mannose + H2O (R00888, EC 4.2.1.47). Catalysed by GDPmannose 4,6-dehydratase: gmd (J5W79_02295).
2. GDP-4-dehydro-6-deoxy-D-mannose => GDP-L-fucose. GDP-L-fucose + NADP+ <=> GDP-4-dehydro-6-deoxy-D-mannose + NADPH + H+ (R05692, EC 1.1.1.271). Catalysed by GDP-L-fucose synthase: J5W79_02300.

CMP-KDO biosynthesis, ribulose-5P => CMP-KDO (module M00063, partly present):
1. D-Ribulose 5-phosphate => D-Arabinose 5-phosphate. D-Arabinose 5-phosphate <=> D-Ribulose 5-phosphate (R01530, EC 5.3.1.13). Catalysed by arabinose-5-phosphate isomerase: J5W79_03190.
2. D-Arabinose 5-phosphate => 3-Deoxy-D-manno-octulosonate 8-phosphate. 3-Deoxy-D-manno-octulosonate 8-phosphate + Orthophosphate <=> Phosphoenolpyruvate + D-Arabinose 5-phosphate + H2O (R03254, EC 2.5.1.55). Catalysed by 2-dehydro-3-deoxyphosphooctonate aldolase (KDO 8-P synthase): kdsA (J5W79_06735).
3. 3-Deoxy-D-manno-octulosonate 8-phosphate => 3-Deoxy-D-manno-octulosonate. Reaction R03350. No gene is listed for this step.
4. 3-Deoxy-D-manno-octulosonate => CMP-3-deoxy-D-manno-octulosonate. CTP + 3-Deoxy-D-manno-octulosonate <=> Diphosphate + CMP-3-deoxy-D-manno-octulosonate (R03351, EC 2.7.7.38). Catalysed by 3-deoxy-manno-octulosonate cytidylyltransferase (CMP-KDO synthetase): kdsB (J5W79_01155).

dTDP-L-Rha biosynthesis, Glc-1P => dTDP-L-Rha (module M00793, partly present):
1. D-Glucose 1-phosphate => dTDP-glucose. dTTP + D-Glucose 1-phosphate <=> Diphosphate + dTDP-glucose (R02328, EC 2.7.7.24). Catalysed by glucose-1-phosphate thymidylyltransferase: rfbA (J5W79_01365).
2. dTDP-glucose => dTDP-4-oxo-6-deoxy-D-glucose. dTDP-glucose <=> dTDP-4-oxo-6-deoxy-D-glucose + H2O (R06513, EC 4.2.1.46). Catalysed by dTDP-glucose 4,6-dehydratase: rfbB (J5W79_01370).
3. dTDP-4-oxo-6-deoxy-D-glucose => dTDP-4-dehydro-beta-L-rhamnose. Reaction R06514. No gene is listed for this step.
4. dTDP-4-dehydro-beta-L-rhamnose => dTDP-L-rhamnose. dTDP-L-rhamnose + NADP+ <=> dTDP-4-dehydro-beta-L-rhamnose + NADPH + H+ (R02777, EC 1.1.1.133). Catalysed by dTDP-4-dehydrorhamnose reductase: J5W79_11925.

GDP-D-Rha4N biosynthesis, Fru-6P => GDP-D-Rha4N (module M01006, partly present):
1. D-Fructose 6-phosphate <=> D-Mannose 6-phosphate. D-Mannose 6-phosphate <=> D-Fructose 6-phosphate (R00772, EC 5.3.1.8). Catalysed by mannose-6-phosphate isomerase: J5W79_02315.
2. D-Mannose 6-phosphate => D-Mannose 1-phosphate. Reaction R01818. No gene is listed for this step.
3. D-Mannose 1-phosphate => GDP-mannose. GTP + D-Mannose 1-phosphate <=> Diphosphate + GDP-mannose (R00885, EC 2.7.7.13). Catalysed by mannose-1-phosphate guanylyltransferase: J5W79_11340; mannose-1-phosphate guanylyltransferase: J5W79_03910.
4. GDP-mannose => GDP-4-dehydro-6-deoxy-D-mannose. Reaction R00888 (gmd), as in step 1 of module M01016.
5. GDP-4-dehydro-6-deoxy-D-mannose => GDP-4-amino-4,6-dideoxy-alpha-D-mannose. Reaction R10460. No gene is listed for this step.

GDP-DDmanHep biosynthesis, sedoheptulose-7P => GDP-DDmanHep (module M01028, partly present):
1. Sedoheptulose 7-phosphate <=> D-glycero-alpha-D-manno-Heptose 7-phosphate (R09769, EC 5.3.1.28). Catalysed by D-sedoheptulose 7-phosphate isomerase: gmhA.
2. D-glycero-alpha-D-manno-Heptose 7-phosphate => D-glycero-alpha-D-manno-Heptose 1,7-bisphosphate. Reaction R09770. No gene is listed for this step.
3. D-glycero-alpha-D-manno-Heptose 1,7-bisphosphate => D-glycero-alpha-D-manno-Heptose 1-phosphate. D-glycero-alpha-D-manno-Heptose 1,7-bisphosphate + H2O <=> D-glycero-alpha-D-manno-Heptose 1-phosphate + Orthophosphate (R09771, EC 3.1.3.83). Catalysed by D-glycero-D-manno-heptose 1,7-bisphosphate phosphatase: J5W79_02560.
4. D-glycero-alpha-D-manno-Heptose 1-phosphate => GDP-D-glycero-alpha-D-manno-heptose. Reaction R09772. No gene is listed for this step.

UDP-Xyl/L-Ara biosynthesis, UDP-Glc => UDP-Xyl => UDP-L-Ala (module M00997, partly present):
1. UDP-glucose => UDP-glucuronate. UDP-glucose + H2O + 2 NAD+ <=> UDP-glucuronate + 2 NADH + 2 H+ (R00286, EC 1.1.1.22). Catalysed by UDPglucose 6-dehydrogenase: J5W79_08150.
2. UDP-glucuronate => UDP-D-xylose. UDP-glucuronate <=> UDP-D-xylose + CO2 (R01384, EC 4.1.1.35). Catalysed by UDP-glucuronate decarboxylase: J5W79_10190.
3. UDP-D-xylose <=> UDP-L-arabinose. Reaction R01473. No gene is listed for this step.

Further reactions:
* UDP-N-acetyl-alpha-D-glucosamine => UDP-N-acetyl-3-(1-carboxyvinyl)-D-glucosamine. Phosphoenolpyruvate + UDP-N-acetyl-alpha-D-glucosamine <=> UDP-N-acetyl-3-(1-carboxyvinyl)-D-glucosamine + Orthophosphate (R00660, EC 2.5.1.7). Catalysed by UDP-N-acetylglucosamine 1-carboxyvinyltransferase: murA (J5W79_11440).
* N-Acetylmuramate => N-Acetylmuramic acid alpha-1-phosphate. N-Acetylmuramate + ATP <=> N-Acetylmuramic acid alpha-1-phosphate + ADP (R11024, EC 2.7.1.221). Catalysed by N-acetylmuramate 1-kinase: J5W79_09925.
* dTDP-4-oxo-6-deoxy-D-glucose => dTDP-4-amino-4,6-dideoxy-D-galactose. dTDP-4-amino-4,6-dideoxy-D-galactose + 2-Oxoglutarate <=> dTDP-4-oxo-6-deoxy-D-glucose + L-Glutamate (R04438, EC 2.6.1.59). Catalysed by dTDP-4-amino-4,6-dideoxygalactose transaminase: rffA (J5W79_03015).
* alpha-D-Galactose => alpha-D-Galactose 1-phosphate. ATP + alpha-D-Galactose <=> ADP + alpha-D-Galactose 1-phosphate (R01092, EC 2.7.1.6). Catalysed by galactokinase: galK (J5W79_04990).
* UDP-glucose <=> UDP-alpha-D-galactose (R00291, EC 5.1.3.2). Catalysed by UDP-glucose 4-epimerase: J5W79_00150, galE (J5W79_04150).
* alpha-D-Glucose 6-phosphate <=> D-Fructose 6-phosphate (R13199, EC 5.3.1.9). Catalysed by glucose-6-phosphate isomerase: J5W79_11005.
* N-Acetyl-D-glucosamine => N-Acetyl-alpha-D-glucosamine 1-phosphate. N-Acetyl-D-glucosamine + ATP <=> N-Acetyl-alpha-D-glucosamine 1-phosphate + ADP (R08968, EC 2.7.1.162, 2.7.1.-). Catalysed by N-acetylmuramate 1-kinase: J5W79_09925.
* D-Fructose => D-Fructose 6-phosphate. ATP + D-Fructose <=> ADP + D-Fructose 6-phosphate (R00760, EC 2.7.1.4). Catalysed by fructokinase: J5W79_00580.

Modules complete in this genome:
* ADP-LDmanHep biosynthesis, sedoheptulose-7P => ADP-LDmanHep (M00064)
* UDP-Glc biosynthesis, Glc => UDP-Glc (M00549)
* GDP-L-Fuc biosynthesis, GDP-Man => GDP-L-Fuc (M01016)
